# De Novo Triacylglycerol Biosynthesis TG(i-24:0/13:0/a-21:0) (SMP0149476)

Organism: Mus musculus
Category: Metabolite Pathway / Metabolic

## Summary
A triglyceride (TG, triacylglycerol, TAG, or triacylglyceride) is an ester derived from glycerol and three fatty acids. Triglycerides are the main constituents of body fat in humans and other animals, as well as vegetable fat. They are also present in the blood to enable the bidirectional transference of adipose fat and blood glucose from the liver, and are a major component of human skin oils. (Wikipedia) De novo biosynthesis of triglycerides is also known as the phosphatidic acid pathway, and it is mainly associated with the liver and adipose tissue. All membrane-localized enzymes are coloured dark green in the image. First, dihydroxyacetone phosphate (or glycerone phosphate) from glycolysis is used by the cytosolic enzyme glycerol-3-phosphate dehydrogenase [NAD(+)] to synthesize sn-glycerol 3-phosphate. Second, the mitochondrial outer membrane enzyme glycerol-3-phosphate acyltransferase esterifies an acyl-group to the sn-1 position of sn-glycerol 3-phosphate to form 1-acyl-sn-glycerol 3-phosphate (lysophosphatidic acid or LPA). The next three steps are localized to the endoplasmic reticulum membrane. The enzyme 1-acyl-sn-glycerol-3-phosphate acyltransferase converts LPA into phosphatidic acid (1,2-diacyl-sn-glycerol 3-phosphate) by esterifying an acyl-group to the sn-2 position of the glycerol backbone. Next, magnesium-dependent phosphatidate phosphatase catalyzes the conversion of phosphatidic acid into diacylglycerol. Last, the enzyme diacylglycerol O-acyltransferase synthesizes triacylglycerol from diacylglycerol and a fatty acyl-CoA.

## Proteins
Glycerol-3-phosphate dehydrogenase [NAD(+)], cytoplasmic (Gpd1, P13707)

## Metabolites
Anteisoheneicosanoyl-CoA; Coenzyme A; DG(i-24:0/13:0/0:0); Dihydroxyacetone phosphate; Glycerol 3-phosphate; Hydrogen Ion; Isotetracosanoyl-CoA; LysoPA(i-24:0/0:0); NAD; NADH; PA(i-24:0/13:0); Phosphate; TG(i-24:0/13:0/a-21:0); Tridecanoyl-CoA; Water

## Reactions among these elements
1. Dihydroxyacetone phosphate + NADH => Glycerol 3-phosphate + NAD; enzyme: Glycerol-3-phosphate dehydrogenase [NAD(+)], cytoplasmic (Gpd1)
2. Isotetracosanoyl-CoA + Glycerol 3-phosphate => Coenzyme A + LysoPA(i-24:0/0:0); enzyme: Glycerol-3-phosphate acyltransferase (Gpam)
3. LysoPA(i-24:0/0:0) + Tridecanoyl-CoA => Coenzyme A + PA(i-24:0/13:0); enzyme: 1-Acyl-sn-glycerol-3-phosphate acyltransferase (Agpat2)
4. PA(i-24:0/13:0) + Water => DG(i-24:0/13:0/0:0) + Phosphate; enzyme: Phosphatidate phosphatase (Lpin1)
5. DG(i-24:0/13:0/0:0) + Anteisoheneicosanoyl-CoA => TG(i-24:0/13:0/a-21:0) + Coenzyme A; enzyme: Diacylglycerol O-acyltransferase

## References
PMID 3027100, PMID 3755721, PMID 3015943, PMID 1721057, PMID 16682971, PMID 16141072, PMID 9299423, PMID 14656967, PMID 15367102, PMID 11792863, PMID 11138012, PMID 9789033